1496.2549.PATRIC.KEGGprot.bhi (csbl/cdifficile_diet_interactions): Aminobenzoate degradation
Organism: an organism or community that the file does not name
4 reactions and 8 genes.
The model file names no subsystems; reactions are grouped by the subsystem or pathway that their identifiers have in BiGG, VMH, KEGG or MetaCyc, so a group may be only a fragment of its pathway.
Gene identifiers with a prefix, such as cdc:CD196_2518, appear to be sequence matches in KEGG and can belong to other species.

reaction | equation | compartment | EC | gene rule | PMID
3-hydroxy-5-oxohexanoyl-CoA:acetate CoA-transferase | 3-Hydroxy-5-oxohexanoate + Acetyl-CoA ⇌ 3-Hydroxy-5-oxohexanoyl-CoA + Acetate | cytosol | 2.8.3.-, 2.8.3.8 | cdc:CD196_2518 or cdc:CD196_2519 | -
Nitrile aminohydrolase | Cyanobenzene + 2 H2O ⇌ NH3 + Benzoate | cytosol | 3.5.5.1 | cdc:CD196_2686 or lrs:PX52LOC_04805 | -
Acylamide aminohydrolase | Benzamide + H2O → NH3 + Benzoate | cytosol | 3.5.1.4 | vei:Veis_0353 or fbt:D770_25305 or lagg:B0E33_10030 | -
4-Hydroxybenzoate Carboxy-Lyase (Phenol-Forming) | 4-Hydroxybenzoate + H+ → Phenol + CO2 | cytosol | 4.1.1.61 | din:Selin_2041 | -